E3R18 (sirno/niche_expansion_data): Transport, extracellular
Organism: an organism or community that the file does not name
28 reactions and 20 genes.
The model file names no subsystems; reactions are grouped by the subsystem or pathway that their identifiers have in BiGG, VMH, KEGG or MetaCyc, so a group may be only a fragment of its pathway.

reaction | equation | compartment | EC | gene rule | PMID
ACALDt: Acetaldehyde reversible transport | Acetaldehyde [extracellular space] <-> Acetaldehyde [cytosol] | several | - | none (spontaneous) | -
ALAt2r: L alanine reversible transport via proton symport | L-Alanine [extracellular space] + H+ [extracellular space] <-> L-Alanine [cytosol] + H+ [cytosol] | several | - | SEED_fig_6666666_289138_peg_1577 | -
ALAt4: Alanine-Sodium symporter | L-Alanine [extracellular space] + Sodium [extracellular space] -> L-Alanine [cytosol] + Sodium [cytosol] | several | - | SEED_fig_6666666_289138_peg_1577 or SEED_fig_6666666_289138_peg_2575 | -
ARGt2r: L arganine reversible transport via proton symport | L-Arginine [extracellular space] + H+ [extracellular space] -> L-Arginine [cytosol] + H+ [cytosol] | several | - | SEED_fig_6666666_289138_peg_2628 | -
CHLt2: Choline transport via proton symport | Choline [extracellular space] + H+ [extracellular space] <-> Choline [cytosol] + H+ [cytosol] | several | - | SEED_fig_6666666_289138_peg_3798 | -
CO2t: CO2 transporter via diffusion | CO2 [extracellular space] <-> CO2 [cytosol] | several | - | none (spontaneous) | -
DADNt2: Deoxyadenosine transport in via proton symport | Deoxyadenosine [extracellular space] + H+ [extracellular space] -> Deoxyadenosine [cytosol] + H+ [cytosol] | several | - | SEED_fig_6666666_289138_peg_2096 | -
DCYTt2: Deoxycytidine transport in via proton symport | Deoxycytidine [extracellular space] + H+ [extracellular space] -> Deoxycytidine [cytosol] + H+ [cytosol] | several | - | SEED_fig_6666666_289138_peg_2096 | -
DURIt2: Deoxyuridine transport in via proton symport | Deoxyuridine [extracellular space] + H+ [extracellular space] -> Deoxyuridine [cytosol] + H+ [cytosol] | several | - | SEED_fig_6666666_289138_peg_2096 | -
ETHAt: Ethanolamine transport via diffusion  extracellular | Ethanolamine [extracellular space] <-> Ethanolamine [cytosol] | several | - | - | -
FUCt: L-fucose transport via proton symport | L-Fucose [extracellular space] + H+ [extracellular space] <-> L-Fucose [cytosol] + H+ [cytosol] | several | - | SEED_fig_6666666_289138_peg_2276 | -
GLYCLTt2r: Glycolate transport via proton symport, reversible | Glycolate [extracellular space] + H+ [extracellular space] <-> Glycolate [cytosol] + H+ [cytosol] | several | - | - | -
GLYt2r: Glycine reversible transport via proton symport | Glycine [extracellular space] + H+ [extracellular space] <-> Glycine [cytosol] + H+ [cytosol] | several | - | SEED_fig_6666666_289138_peg_1577 | -
H2Ot: H2O transport via diffusion | H2O [extracellular space] <-> H2O [cytosol] | several | - | none (spontaneous) | -
H2St | Hydrogen sulfide [extracellular space] <-> Hydrogen sulfide [cytosol] | several | - | none (spontaneous) | -
IDONt2r: L-idonate transport via proton symport, reversible | H+ [extracellular space] + L-Idonate [extracellular space] <-> H+ [cytosol] + L-Idonate [cytosol] | several | 3.6.3 | SEED_fig_6666666_289138_peg_3968 | -
Kt2r: Potassium reversible transport  via proton symport | H+ [extracellular space] + Potassium [extracellular space] -> H+ [cytosol] + Potassium [cytosol] | several | - | SEED_fig_6666666_289138_peg_2746 or SEED_fig_6666666_289138_peg_2841 or SEED_fig_6666666_289138_peg_620 or SEED_fig_6666666_289138_peg_621 | -
LCTSt: Lactose transport via proton symport | H+ [extracellular space] + Lactose [extracellular space] <-> H+ [cytosol] + Lactose [cytosol] | several | - | - | -
NAt3_1: Sodium proton antiporter  HNA is 11 | Sodium [cytosol] + H+ [extracellular space] -> H+ [cytosol] + Sodium [extracellular space] | several | - | SEED_fig_6666666_289138_peg_1164 or SEED_fig_6666666_289138_peg_2685 or SEED_fig_6666666_289138_peg_2992 | -
NH4t: Ammonia reversible transport | Ammonium [extracellular space] <-> Ammonium [cytosol] | several | - | SEED_fig_6666666_289138_peg_3182 or SEED_fig_6666666_289138_peg_3449 (can also be spontaneous) | -
O2t: O2 transport  diffusion | O2 [extracellular space] <-> O2 [cytosol] | several | - | none (spontaneous) | -
PIt2r: Phosphate reversible transport via symport | H+ [extracellular space] + Phosphate [extracellular space] <-> H+ [cytosol] + Phosphate [cytosol] | several | - | SEED_fig_6666666_289138_peg_2665 | -
PROt2r: L proline reversible transport via proton symport | H+ [extracellular space] + L-Proline [extracellular space] <-> H+ [cytosol] + L-Proline [cytosol] | several | - | SEED_fig_6666666_289138_peg_1032 or SEED_fig_6666666_289138_peg_2757 | -
PROt4: Na+/Proline-L symporter | Sodium [extracellular space] + L-Proline [extracellular space] -> Sodium [cytosol] + L-Proline [cytosol] | several | - | SEED_fig_6666666_289138_peg_2757 | -
SPMDt3: Spermidine transport out via proton antiport | Spermidine [cytosol] + H+ [extracellular space] -> H+ [cytosol] + Spermidine [extracellular space] | several | - | SEED_fig_6666666_289138_peg_1337 | -
UREAt: Urea transport via facilitate diffusion | Urea [extracellular space] <-> Urea [cytosol] | several | - | - | -
URIt2: Uridine transport in via proton symport | H+ [extracellular space] + Uridine [extracellular space] -> H+ [cytosol] + Uridine [cytosol] | several | - | SEED_fig_6666666_289138_peg_2096 | -
XANt: Xanthine reversible transport | Xanthine [extracellular space] <-> Xanthine [cytosol] | several | - | - | -

Genes: SEED_fig_6666666_289138_peg_1577, SEED_fig_6666666_289138_peg_2575, SEED_fig_6666666_289138_peg_2628, SEED_fig_6666666_289138_peg_3798, SEED_fig_6666666_289138_peg_2096, SEED_fig_6666666_289138_peg_2276, SEED_fig_6666666_289138_peg_3968, SEED_fig_6666666_289138_peg_2746, SEED_fig_6666666_289138_peg_2841, SEED_fig_6666666_289138_peg_620, SEED_fig_6666666_289138_peg_621, SEED_fig_6666666_289138_peg_1164, SEED_fig_6666666_289138_peg_2685, SEED_fig_6666666_289138_peg_2992, SEED_fig_6666666_289138_peg_3182, SEED_fig_6666666_289138_peg_3449, SEED_fig_6666666_289138_peg_2665, SEED_fig_6666666_289138_peg_1032, SEED_fig_6666666_289138_peg_2757, SEED_fig_6666666_289138_peg_1337